One subsystem of AGORA2 Escherichia coli O55 H7 str 3256 97, a genome-scale metabolic model of Escherichia coli O55 H7 str 3256 97, version 2.01: 24 reactions and 36 genes.

reaction | equation | compartment | EC | gene rule | PMID
acetaldehyde dehydrogenase (acetylating) | Acetaldehyde + CoA + NAD+ <=> Acetyl-CoA + H+ + NADH | cytosol | 1.2.1.10 | ECO7815_RS18800 or ECO7815_RS02720 | -
Acetyl-CoA:carbon-dioxide ligase (ADP-forming) | Acetyl-CoA + Carboxybiotin-carboxyl-carrier protein => Holocarboxylase (biotin covalent bound to Lys residue of apoC) + Malonyl-CoA | cytosol | 6.4.1.2 | ECO7815_RS19415 and ECO7815_RS22955 | -
Pyruvate-flavodoxin oxidoreductase (EC 1.2.7.-) | Acetyl-CoA + CO2 + Reduced ferredoxin <=> CoA + Oxidized ferredoxin + H+ + Pyruvate | cytosol | 1.2.7.1 | ECO7815_RS01660 | -
D-Lactate Dehydrogenase | D-lactate + NAD+ <=> H+ + NADH + Pyruvate | cytosol | 1.1.1.28 | ECO7815_RS20320 or ECO7815_RS01645 | -
pyruvate formate lyase | CoA + Pyruvate => Acetyl-CoA + Formate | cytosol | 2.3.1.54 | (ECO7815_RS14710 or ECO7815_RS09610 or ECO7815_RS04860 or ECO7815_RS04440) or (ECO7815_RS09605 or ECO7815_RS04445 or ECO7815_RS04855) | -
phosphotransacetylase | Acetyl-CoA + phosphate <=> Acetyl phosphate + CoA | cytosol | 2.3.1.8 | ECO7815_RS19510 | -
acetate kinase | Acetate + ATP <=> Acetyl phosphate + ADP | cytosol | 2.7.2.1 | ECO7815_RS14705 or ECO7815_RS19515 | -
acylphosphatase (2) | Acetyl phosphate + H2O => Acetate + H+ + phosphate | cytosol | 3.6.1.7 | ECO7815_RS04115 | -
Formate-hydrogen lyase | Formate + H+ => CO2 + Hydrogen | cytosol | 1.2.1.2, 1.12.1.2 | - | -
pyruvate oxidase | H2O + Pyruvate + Ubiquinone-8 => Acetate + CO2 + Ubiquinol-8 | cytosol | 1.2.2.2 | ECO7815_RS04590 | -
2-Oxogluterate synthase | CO2 + NADH + Succinyl-CoA => 2-Oxoglutarate + CoA + NAD+ | cytosol | 1.2.4.2, 1.8.1.4, 2.3.1.61 | ECO7815_RS05685 or ECO7815_RS05680 | -
alcohol dehydrogenase (glycerol) | D-Glyceraldehyde + H+ + NADH <=> Glycerol + NAD+ | cytosol | 1.1.1.1 | ECO7815_RS11680 or ECO7815_RS17430 or ECO7815_RS07900 or ECO7815_RS01250 or ECO7815_RS02720 | -
Lactaldehyde Dehydrogenase | H2O + (S)-lactaldehyde + NAD+ => 2 H+ + L-lactate + NADH | cytosol | 1.2.1.22 | ECO7815_RS11690 or ECO7815_RS01550 | -
L-Lactate dehydrogenase, irreversible | 2 Ferricytochrome c + L-lactate => 2 Ferrocytochrome C + 2 H+ + Pyruvate | cytosol | - | ECO7815_RS11585 | -
L-Lactate dehydrogenase (ubiquinone) | L-lactate + Ubiquinone-8 => Pyruvate + Ubiquinol-8 | cytosol | 1.1.2.3 | ECO7815_RS11585 | -
L-Lactate dehydrogenase (menaquinone) | L-lactate + Menaquinone 8 => Menaquinol 8 + Pyruvate | cytosol | 1.1.2.3 | ECO7815_RS11585 | -
Malic Enzyme (NADP) | L-malate + NADP+ => CO2 + NADPH + Pyruvate | cytosol | 1.1.1.40 | ECO7815_RS18760 | -
phosphoenolpyruvate carboxylase, reversible | H+ + Oxaloacetate + phosphate <=> CO2 + H2O + Phosphoenolpyruvate | cytosol | 4.1.1.31 | ECO7815_RS09585 | -
Dihydroxyacetone phosphotransferase | glycerone + Phosphoenolpyruvate => Dihydroxyacetone phosphate + Pyruvate | cytosol | 2.7.1.121 | ECO7815_RS02910 or ECO7815_RS02910 or ECO7815_RS02910 or ECO7815_RS02905 or ECO7815_RS02910 or ECO7815_RS02900 | -
Methylglyoxal Synthase | Dihydroxyacetone phosphate => methylglyoxal + phosphate | cytosol | 4.2.3.3 | ECO7815_RS04140 | -
Lactoylglutathione Lyase | Reduced glutathione + methylglyoxal => (R)-S-lactoylglutathionate(1-) | cytosol | 4.4.1.5 | ECO7815_RS00305 | -
Hydroxyacylglutathione Hydrolase | H2O + (R)-S-lactoylglutathionate(1-) => Reduced glutathione + H+ + D-lactate | cytosol | 3.1.2.6 | ECO7815_RS07295 | -
D-Lactate dehydrogenase irreversible | 2 Ferricytochrome c + D-lactate => 2 Ferrocytochrome C + 2 H+ + Pyruvate | cytosol | 1.1.2.4, 1.1.2.5 | ECO7815_RS20320 or ECO7815_RS01645 | -
D-lactate dehydrogenase | D-lactate + Ubiquinone-8 => Pyruvate + Ubiquinol-8 | cytosol | 1.1.2.4 | ECO7815_RS20320 or ECO7815_RS01645 | -

Subsystem: Pyruvate metabolism